Recon3D (esig626/Metabolic_Networks): Triglycerides formation
Organism: Homo sapiens
3 reactions.

1. Formation of Triglycerides in Adipocytes
   2 H2O + Palmitoyl Coenzyme A (N-C16:0 Coenzyme A) + 2 Linoleic Coenzyme A + Stearoyl Coenzyme A (N-C18:0 Coenzyme A) + 2 Octadecenoyl Coenzyme A (N-C18:1 Coenzyme A) + 2 Glycerol 3-Phosphate → 2 Orthophosphate + 6 CoA + 2 Triglyceride  (cytosol)
   Evidence: PMID 6650449, 8685239, 16446749
   Note: formation of triglycrides from fatty acids and its storage in adipocytes depends highly on the fatty acid intake. However, C18:2 has been shown to be highly correlated with adipocity, whereas other omega 3- fatty acids like C20:5 and C22:6 have protective effects.

2. Formation of Triglycerides in Adipocytes, Nonessential Fas
   2 H2O + Palmitoyl Coenzyme A (N-C16:0 Coenzyme A) + Palmitoleyl Coenzyme A + Myristoyl Coenzyme A + Stearoyl Coenzyme A (N-C18:0 Coenzyme A) + 2 Octadecenoyl Coenzyme A (N-C18:1 Coenzyme A) + 2 Glycerol 3-Phosphate → 2 Orthophosphate + 6 CoA + 2 Triglyceride  (cytosol)
   Evidence: PMID 6650449, 8685239, 16446749
   Note: formation of triglycerides from fatty acids and its storage in adipocytes depends highly on the fatty acid intake.This FA production objective function uses only nonessential FAs: C14:0, C16:0, C16:1, C18:0, C18:1

3. Formation of Triglycerides in Adipocytes, Essential Fas
   2 H2O + Arachidonoyl Coenzyme A + Alpha-Linolenoyl Coenzyme A + Eicosa-5,8,11,14,17-All-Cis-Pentaenoyl Coenzyme A + Linoleic Coenzyme A + Cervonyl Coenzyme A + 2 Glycerol 3-Phosphate → 2 Orthophosphate + 6 CoA + 2 Triglyceride  (cytosol)
   Evidence: PMID 6650449, 8685239, 16446749
   Note: formation of triglycerides from fatty acids and its storage in adipocytes depends highly on the fatty acid intake.This FA production objective function uses only essential FAs and omega-3/6-FAs: C18:2, C18:3, C20:4, C20:5, C22:6